Cell wall biosynthesis in Collinsella aerofaciens ATCC 25986
Subsystem of AGORA2 Collinsella aerofaciens ATCC 25986, a genome-scale metabolic model of Collinsella aerofaciens ATCC 25986, version 2.01. It holds 35 reactions and 19 genes.

1. glucosamine-1-phosphate N-acetyltransferase, EC 2.3.1.157
   Acetyl-CoA + D-Glucosamine 1-phosphate -> N-Acetyl-D-glucosamine 1-phosphate + CoA + H+  (cytosol)
   Genes: 411903.6.1645_5_4.peg

2. glutamine synthetase (uaaAgld), EC 6.3.1.2
   ATP + Ammonium + Undecaprenyl-diphospho-N-acetylmuramoyl-(N-acetylglucosamine)-L-alanyl-D-glutamyl-L-lysyl-D-alanyl-D-alanine -> ADP + H+ + phosphate + Undecaprenyl-diphospho-N-acetylmuramoyl-(N-acetylglucosamine)-L-alanyl-D-glutaminyl-L-lysyl-D-alanyl-D-alanine  (cytosol)
   Genes: 411903.6.peg.698

3. Hexadecanoyl(palmitoyl)-glycerol-3-phosphate O-acyltransferase
   Glycerol 3-phosphate + fa6coa,Iso-C16:0 CoA Isohexadecanoyl-CoA <-> 1-hexadecanoyl-sn-glycerol 3-phosphate + CoA  (cytosol)
   Genes: 411903.6.peg.1850 and 411903.6.peg.97

4. phosphoglucosamine mutase, EC 5.4.2.10
   D-Glucosamine 1-phosphate <-> D-Glucosamine 6-phosphate  (cytosol)
   Genes: 411903.6.1035_3.peg or 411903.6.660_3.peg

5. Stearoyl-glycerol-3-phosphate O-acyltransferase
   Glycerol 3-phosphate + Stearoyl-CoA (n-C18:0CoA) -> 1-octadecanoyl-sn-glycerol 3-phosphate + CoA  (cytosol)
   Genes: 411903.6.peg.1850 and 411903.6.peg.97

6. Tetradecanoyl-CoA(myristoyl)-glycerol-3-phosphate O-acyltransferase
   Glycerol 3-phosphate + Tetradecanoyl-CoA (n-C14:0CoA) <-> 1-tetradecanoyl-sn-glycerol 3-phosphate + CoA  (cytosol)
   Genes: 411903.6.peg.1850 and 411903.6.peg.97

7. DTDP-4-Dehydrorhamnose 3, 5-Epimerase, EC 5.1.3.13
   dTDP-4-dehydro-6-deoxy-alpha-D-glucose(2-) -> dTDP-4-dehydro-6-deoxy-L-mannose(2-)  (cytosol)
   Genes: 411903.6.peg.2025

8. Minor teichoic acid synthesis (n=30)
   H2O + 30 UDP-N-acetyl-D-galactosamine(2-) + 30 UDPglucose <-> minor teichoic acid (acetylgalactosamine glucose phosphate, n=30) + 30 UDP + 30 UMP  (cytosol)

9. myristoyl-lipoteichoic acid synthesis (n=24), linked, N-acetylglucosamine substituted, EC 2.7.8.-
   Myristoyllipoteichoic acid (n=24), linked, unsubstituted + 24 UDP-N-acetyl-alpha-D-glucosamine(2-) <-> 24 H+ + Myristoyllipoteichoic acid (n=24), linked, N-acetyl-D-glucosamine + 24 UDP  (cytosol)
   Genes: 411903.6.peg.1367

10. palmitoyl-lipoteichoic acid synthesis (n=24), linked, N-acetylglucosamine substituted, EC 2.7.8.-
   Palmitoyllipoteichoic acid (n=24), linked, unsubstituted + 24 UDP-N-acetyl-alpha-D-glucosamine(2-) <-> 24 H+ + Palmitoyllipoteichoic acid (n=24), linked, N-acetyl-D-glucosamine + 24 UDP  (cytosol)
   Genes: 411903.6.peg.1367

11. stearoyl-lipoteichoic acid synthesis (n=24), linked, N-acetylglucosamine substituted, EC 2.7.8.-
   Stearoyllipoteichoic acid (n=24), linked, unsubstituted + 24 UDP-N-acetyl-alpha-D-glucosamine(2-) <-> 24 H+ + Stearoyllipoteichoic acid (n=24), linked, N-acetyl-D-glucosamine + 24 UDP  (cytosol)
   Genes: 411903.6.peg.1367

12. anteisopentadecanoyl-lipoteichoic acid synthesis (n=24), linked, N-acetylglucosamine substituted, EC 2.7.8.-
   Anteisopentadecanoyllipoteichoic acid (n=24), linked, unsubstituted + 24 UDP-N-acetyl-alpha-D-glucosamine(2-) <-> Anteisopentadecanoyllipoteichoic acid (n=24), linked, N-acetyl-D-glucosamine + 24 H+ + 24 UDP  (cytosol)
   Genes: 411903.6.peg.1367

13. anteisoheptadecanoyl-lipoteichoic acid synthesis (n=24), linked, N-acetylglucosamine substituted, EC 2.7.8.-
   Anteisoheptadecanoyllipoteichoic acid (n=24), linked, unsubstituted + 24 UDP-N-acetyl-alpha-D-glucosamine(2-) <-> Anteisoheptadecanoyllipoteichoic acid (n=24), linked, N-acetyl-D-glucosamine + 24 H+ + 24 UDP  (cytosol)
   Genes: 411903.6.peg.1367

14. isotetradecanoyl-lipoteichoic acid synthesis (n=24), linked, N-acetylglucosamine substituted, EC 2.7.8.-
   Isotetradecanoyllipoteichoic acid (n=24), linked, unsubstituted + 24 UDP-N-acetyl-alpha-D-glucosamine(2-) <-> 24 H+ + Isotetradecanoyllipoteichoic acid (n=24), linked, N-acetyl-D-glucosamine + 24 UDP  (cytosol)
   Genes: 411903.6.peg.1367

15. isopentadecanoyl-lipoteichoic acid synthesis (n=24), linked, N-acetylglucosamine substituted, EC 2.7.8.-
   Isopentadecanoyllipoteichoic acid (n=24), linked, unsubstituted + 24 UDP-N-acetyl-alpha-D-glucosamine(2-) <-> 24 H+ + Isopentadecanoyllipoteichoic acid (n=24), linked, N-acetyl-D-glucosamine + 24 UDP  (cytosol)
   Genes: 411903.6.peg.1367

16. isohexadecanoyl-lipoteichoic acid synthesis (n=24), linked, N-acetylglucosamine substituted, EC 2.7.8.-
   Isohexadecanoyllipoteichoic acid (n=24), linked, unsubstituted + 24 UDP-N-acetyl-alpha-D-glucosamine(2-) <-> 24 H+ + Isohexadecanoyllipoteichoic acid (n=24), linked, N-acetyl-D-glucosamine + 24 UDP  (cytosol)
   Genes: 411903.6.peg.1367

17. isoheptadecanoyl-lipoteichoic acid synthesis (n=24), linked, N-acetylglucosamine substituted, EC 2.7.8.-
   Isoheptadecanoyllipoteichoic acid (n=24), linked, unsubstituted + 24 UDP-N-acetyl-alpha-D-glucosamine(2-) <-> 24 H+ + Isoheptadecanoyllipoteichoic acid (n=24), linked, N-acetyl-D-glucosamine + 24 UDP  (cytosol)
   Genes: 411903.6.peg.1367

18. Teichoic acid D-alanine substituted export
   Peptidoglycan polymer (n-1 subunits) + Prenol-45n teichoic acid-alanine substituted <-> glycerol teichoic acid (n=45), linked, D-ala substituted + Undecaprenyl phosphate  (cytosol)
   Genes: 411903.6.peg.1865

19. UDP-N-acetylglucosamine:undecaprenylphosphate N-acetylglucosamine -1-phosphate transferase, EC 2.7.8.33
   UDP-N-acetyl-alpha-D-glucosamine(2-) + Undecaprenyl phosphate -> UMP + Undecaprenyl diphospho N-acetyl-glucosamine  (cytosol)
   Genes: 411903.6.peg.1367

20. phospho-N-acetylmuramoyl-pentapeptide-transferase (gamma-glutamate), EC 2.7.8.13
   UDP-N-acetylmuramoyl-L-alanyl-gamma-D-glutamyl-L-lysyl-D-alanyl-D-alanine + Undecaprenyl phosphate -> Undecaprenyl-diphospho-N-acetylmuramoyl-L-alanyl-gamma-D-glutamyl-L-lysyl-D-alanyl-D-alanine + UMP  (cytosol)
   Genes: 411903.6.peg.300

21. UDP-N-acetylglucosamine-N-acetylmuramyl-(pentapeptide)pyrophosphoryl-undecaprenol N-acetylglucosamine transferase, EC 2.4.1.227
   Undecaprenyl-diphospho-N-acetylmuramoyl-L-alanyl-gamma-D-glutamyl-L-lysyl-D-alanyl-D-alanine + UDP-N-acetyl-alpha-D-glucosamine(2-) -> H+ + Undecaprenyl-diphospho-N-acetylmuramoyl-(N-acetylglucosamine)-L-alanyl-gamma-D-glutamyl-L-lysyl-D-alanyl-D-alanine + UDP  (cytosol)
   Genes: 411903.6.peg.297

22. glutamine synthetase (uaaGgla), EC 6.3.1.2
   ATP + Ammonium + Undecaprenyl-diphospho-N-acetylmuramoyl-(N-acetylglucosamine)-L-alanyl-gamma-D-glutamyl-L-lysyl-D-alanyl-D-alanine -> ADP + H+ + phosphate + Undecaprenyl-diphospho-N-acetylmuramoyl-(N-acetylglucosamine)-L-alanyl-D-isoglutaminyl-L-lysyl-D-alanyl-D-alanine  (cytosol)
   Genes: 411903.6.peg.698

23. phospho-N-acetylmuramoyl-pentapeptide-transferase (meso-2,6-diaminopimelate), EC 2.7.8.13
   Undecaprenyl phosphate + UDP-N-acetylmuramoyl-L-alanyl-D-glutamyl-meso-2,6-diaminopimeloyl-D-alanyl-D-alanine -> Undecaprenyl-diphospho-N-acetylmuramoyl-L-alanyl-D-glutamyl-meso-2,6-diaminopimeloyl-D-alanyl-D-alanine + UMP  (cytosol)
   Genes: 411903.6.peg.300

24. UDP-N-acetylglucosamine-N-acetylmuramyl-(pentapeptide)pyrophosphoryl-undecaprenol N-acetylglucosamine transferase, EC 2.4.1.227
   UDP-N-acetyl-alpha-D-glucosamine(2-) + Undecaprenyl-diphospho-N-acetylmuramoyl-L-alanyl-D-glutamyl-meso-2,6-diaminopimeloyl-D-alanyl-D-alanine -> H+ + Undecaprenyl-diphospho-N-acetylmuramoyl-(N-acetylglucosamine)-L-ala-D-glu-meso-2,6-diaminopimeloyl-D-ala-D-ala + UDP  (cytosol)
   Genes: 411903.6.peg.297

25. glutamine synthetase (uaagmda), EC 6.3.1.2
   ATP + Ammonium + Undecaprenyl-diphospho-N-acetylmuramoyl-(N-acetylglucosamine)-L-ala-D-glu-meso-2,6-diaminopimeloyl-D-ala-D-ala -> ADP + H+ + phosphate + Undecaprenyl-diphospho-N-acetylmuramoyl-(N-acetylglucosamine)-L-alanyl-D-glutaminyl-meso-2,6-diaminopimeloyl-D-alanyl-D-alanine  (cytosol)
   Genes: 411903.6.peg.698

26. Peptidoglycan subunit synthesis
   Peptidoglycan polymer (n-1 subunits) + H+ + Undecaprenyl-diphospho-N-acetylmuramoyl-(N-acetylglucosamine)-L-ala-D-glu-meso-2,6-diaminopimeloyl-D-ala-D-ala -> Peptidoglycan polymer (n subunits) + CO2 + Undecaprenyl diphosphate  (cytosol)
   Genes: 411903.6.peg.1193

27. undecaprenyl-diphosphatase, EC 3.6.1.27
   H2O + Undecaprenyl diphosphate -> H+ + phosphate + Undecaprenyl phosphate  (cytosol)
   Genes: 411903.6.peg.1758

28. Teichoic acid glucose substituted export
   Peptidoglycan polymer (n-1 subunits) + Prenol-45n teichoic acid-glucose substituted <-> glycerol teichoic acid (n=45), linked, glucose substituted + Undecaprenyl phosphate  (cytosol)
   Genes: 411903.6.peg.1865

29. Teichoic acid unsubstituted export
   Peptidoglycan polymer (n-1 subunits) + Prenol-45n teichoic acid <-> glycerol teichoic acid (n=45), linked, unsubstituted + Undecaprenyl phosphate  (cytosol)
   Genes: 411903.6.peg.1865

30. UDP-N-acetylenolpyruvoylglucosamine reductase, EC 1.1.1.158
   H+ + NADPH + UDP-N-acetyl-3-O-(1-carboxyvinyl)-D-glucosamine -> NADP+ + UDP-N-acetylmuramate  (cytosol)
   Genes: 411903.6.peg.1714 or 411903.6.peg.295

31. UDP-N-acetylmuramoyl-L-alanine synthetase, EC 6.3.2.8
   L-alanine + ATP + UDP-N-acetylmuramate -> ADP + H+ + phosphate + UDP-N-acetylmuramoyl-L-alanine  (cytosol)
   Genes: 411903.6.peg.296

32. UDP-N-acetylmuramoyl-L-alanyl-D-glutamate synthetase, EC 6.3.2.9
   ATP + D-Glutamate + UDP-N-acetylmuramoyl-L-alanine -> ADP + H+ + phosphate + UDP-N-acetylmuramoyl-L-alanyl-D-glutamate  (cytosol)
   Genes: 411903.6.peg.299

33. UDP-N-acetylmuramoyl-L-alanyl-D-glutamyl-meso-2,6-diaminopimelate synthetase, EC 6.3.2.13
   meso-2,6-Diaminoheptanedioate + ATP + UDP-N-acetylmuramoyl-L-alanyl-D-glutamate -> ADP + H+ + phosphate + UDP-N-acetylmuramoyl-L-alanyl-D-gamma-glutamyl-meso-2,6-diaminopimelate  (cytosol)
   Genes: 411903.6.peg.896

34. UDP-N-acetylmuramoyl-L-alanyl-D-glutamyl-meso-2,6-diaminopimeloyl-D-alanyl-D-alanine synthetase, EC 6.3.2.15
   D-Alanyl-D-alanine + ATP + UDP-N-acetylmuramoyl-L-alanyl-D-gamma-glutamyl-meso-2,6-diaminopimelate -> ADP + H+ + phosphate + UDP-N-acetylmuramoyl-L-alanyl-D-glutamyl-meso-2,6-diaminopimeloyl-D-alanyl-D-alanine  (cytosol)
   Genes: 411903.6.peg.301

35. Undecaprenyl diphosphate synthase, EC 2.5.1.31
   Farnesyl diphosphate + 8 Isopentenyl diphosphate -> 8 Diphosphate + Undecaprenyl diphosphate  (cytosol)